One subsystem of tarmodelcandida_based on seq (hongzhonglu/AlphaGEM), a genome-scale metabolic model of an organism or community that the file does not name: 6 reactions.

1. H2O transport, cytoplasm-Golgi membrane
   H2O [cytosol] <-> H2O [gm]

2. phosphate transport, cytoplasm-Golgi membrane
   phosphate [cytosol] <-> phosphate [gm]

3. H+ transport, cytoplasm-Golgi membrane
   H+ [cytosol] <-> H+ [gm]

4. carbon dioxide transport, cytoplasm-Golgi membrane
   carbon dioxide [cytosol] <-> carbon dioxide [gm]

5. ATP transport, cytoplasm-Golgi membrane
   ATP [cytosol] <-> ATP [gm]

6. ADP transport, cytoplasm-Golgi membrane
   ADP [cytosol] <-> ADP [gm]

Subsystem: Transport [c, gm]